L_lactis_NZ9000 (DriesClose/Validation-PaRMMoSaHN): PWY-8279
Organism: an organism or community that the file does not name
75 reactions and 8 genes.

1. Butanoate:CoA ligase (AMP-forming) (rxn00873_c0), EC 6.2.1.2, 6.2.1.3
   ATP + CoA + Butyrate => PPi + H+ + AMP + Butyryl-CoA  (cytosol)
   Genes: KDHFCO_09475

2. Palmitate:CoA ligase (AMP-forming) (rxn00947_c0), EC 6.2.1.2, 6.2.1.3
   ATP + CoA + Palmitate => PPi + H+ + AMP + Palmitoyl-CoA  (cytosol)
   Genes: KDHFCO_09475

3. FACOAL140(ISO) (rxn05247_c0), EC 6.2.1.2, 6.2.1.3
   ATP + CoA + fa1 => PPi + AMP + fa1coa  (cytosol)
   Genes: KDHFCO_09475

4. FACOAL150(anteiso) (rxn05248_c0), EC 6.2.1.2, 6.2.1.3
   ATP + CoA + fa4 => PPi + AMP + fa4coa  (cytosol)
   Genes: KDHFCO_09475

5. FACOAL150(ISO) (rxn05249_c0), EC 6.2.1.2, 6.2.1.3
   ATP + CoA + fa3 => PPi + AMP + fa3coa  (cytosol)
   Genes: KDHFCO_09475

6. FACOAL160(ISO) (rxn05250_c0), EC 6.2.1.2, 6.2.1.3
   ATP + CoA + fa6 => PPi + AMP + fa6coa  (cytosol)
   Genes: KDHFCO_09475

7. FACOAL170(anteiso) (rxn05251_c0), EC 6.2.1.2, 6.2.1.3
   ATP + CoA + fa12 => PPi + AMP + fa12coa  (cytosol)
   Genes: KDHFCO_09475

8. FACOAL170(ISO) (rxn05252_c0), EC 6.2.1.2, 6.2.1.3
   ATP + CoA + fa11 => PPi + AMP + fa11coa  (cytosol)
   Genes: KDHFCO_09475

9. (3R)-3-Hydroxybutanoyl-[acyl-carrier-protein] hydro-lyase (rxn05329_c0), EC 4.2.1.59, 4.2.1.58, 4.2.1.60, 4.2.1.61
   (R)-3-Hydroxybutanoyl-[acyl-carrier protein] => H2O + But-2-enoyl-[acyl-carrier protein]  (cytosol)
   Genes: KDHFCO_02870 or KDHFCO_09235

10. 3-hydroxyacyl-[acyl-carrier-protein] dehydratase (n-C4:0) (rxn07981_c0), EC 4.2.1.59, 4.2.1.58, 4.2.1.60, 4.2.1.61
   (R)-3-Hydroxyacyl-[acyl-carrier protein] <=> H2O + But-2-enoyl-[acyl-carrier protein]  (cytosol)
   Genes: KDHFCO_02870 or KDHFCO_09235

11. (3R)-3-Hydroxybutanoyl-[acyl-carrier-protein] hydro-lyase (rxn05330_c0), EC 4.2.1.59, 4.2.1.58, 4.2.1.60, 4.2.1.61
   D-3-Hydroxyhexanoyl-[acp] <=> H2O + (2E)-Hexenoyl-[acp]  (cytosol)
   Genes: KDHFCO_02870 or KDHFCO_09235 or KDHFCO_09475

12. Hexanoyl-[acyl-carrier protein]:oxoacyl- and enoyl-reducing and thioester-hydrolysing) (rxn05357_c0), EC 1.3.1.10, 1.3.1.104, 1.3.1.39
   H+ + NADPH + (2E)-Hexenoyl-[acp] => NADP + Hexanoyl-ACP  (cytosol)
   Genes: KDHFCO_02875 or KDHFCO_09475

13. hexanoyl-[acyl-carrier protein]:malonyl-[acyl-carrier-protein] C-acyltransferase (decarboxylating) (rxn05350_c0), EC 2.3.1.180
   H+ + Hexanoyl-ACP + Malonyl-acyl-carrierprotein- => CO2 + 3-oxooctanoyl-acp + ACP  (cytosol)
   Genes: KDHFCO_09245 or KDHFCO_09265 or KDHFCO_09475

14. (3R)-3-Hydroxypalmitoyl-[acyl-carrier-protein] hydro-lyase (rxn05332_c0), EC 4.2.1.59, 4.2.1.58, 4.2.1.60, 4.2.1.61
   R-3-hydroxypalmitoyl-acyl-carrierprotein- <=> H2O + (2E)-Hexadecenoyl-[acp]  (cytosol)
   Genes: KDHFCO_02870 or KDHFCO_09235 or KDHFCO_09475

15. trans hexadecenoyl-[acp] reductase (NADPH, B-specific) (rxn08393_c0), EC 1.3.1.10, 1.3.1.104, 1.3.1.39
   H+ + NADPH + (2E)-Hexadecenoyl-[acp] <=> NADP + Palmitoyl-ACP  (cytosol)
   Genes: KDHFCO_02875

16. 3-oxoacyl-[acyl-carrier-protein] synthase (n-C18:0) (rxn08001_c0), EC 2.3.1.179, 2.3.1.41
   H+ + Malonyl-acyl-carrierprotein- + Palmitoyl-ACP => CO2 + ACP + 3-Oxooctadecanoyl-[acyl-carrier protein]  (cytosol)
   Genes: KDHFCO_09245

17. (3R)-3-Hydroxybutanoyl-[acyl-carrier-protein] hydro-lyase (rxn05333_c0), EC 4.2.1.59, 4.2.1.58, 4.2.1.60, 4.2.1.61
   (R)-3-Hydroxydecanoyl-[acyl-carrier protein] <=> H2O + (2E)-Decenoyl-[acp]  (cytosol)
   Genes: KDHFCO_02870 or KDHFCO_09235 or KDHFCO_09475

18. (3R)-3-Hydroxybutanoyl-[acyl-carrier-protein] hydro-lyase (rxn05334_c0), EC 4.2.1.59, 4.2.1.58, 4.2.1.60, 4.2.1.61
   (R)-3-Hydroxyoctanoyl-[acyl-carrier protein] => H2O + (2E)-Octenoyl-[acp]  (cytosol)
   Genes: KDHFCO_02870 or KDHFCO_09235 or KDHFCO_09475

19. Octanoyl-[acyl-carrier protein]:malonyl-CoA C-acyltransferase(decarboxylating, oxoacyl- and enoyl-reducing and thioester-hydrolysing) (rxn05352_c0), EC 1.3.1.10, 1.3.1.104, 1.3.1.39
   H+ + NADPH + (2E)-Octenoyl-[acp] => NADP + Octanoyl-ACP  (cytosol)
   Genes: KDHFCO_02875 or KDHFCO_09475

20. Octanoyl-[acyl-carrier protein]:malonyl-[acyl-carrier-protein] C-acyltransferase (decarboxylating) (rxn05343_c0), EC 2.3.1.180
   H+ + Octanoyl-ACP + Malonyl-acyl-carrierprotein- => CO2 + 3-oxodecanoyl-acp + ACP  (cytosol)
   Genes: KDHFCO_09245 or KDHFCO_09265 or KDHFCO_09475

21. fatty-acyl-ACP hydrolase (rxn08438_c0), EC 3.1.2.14
   H2O + Octanoyl-ACP => H+ + ACP + octanoate  (cytosol)

22. octanoyl-CoA ligase (rxn09444_c0), EC 6.2.1.2, 6.2.1.3
   ATP + CoA + octanoate => PPi + H+ + AMP + Octanoyl-CoA  (cytosol)
   Genes: KDHFCO_09475

23. (3R)-3-Hydroxypalmitoyl-[acyl-carrier-protein] hydro-lyase (rxn05335_c0), EC 4.2.1.59, 4.2.1.58, 4.2.1.60, 4.2.1.61
   HMA <=> H2O + (2E)-Tetradecenoyl-[acp]  (cytosol)
   Genes: KDHFCO_02870 or KDHFCO_09235 or KDHFCO_09475

24. Tetradecanoyl-[acyl-carrier protein]:malonyl-[acyl-carrier-protein] C-acyltransferase (decarboxylating) (rxn05344_c0), EC 2.3.1.180
   H+ + Myristoyl-ACP + Malonyl-acyl-carrierprotein- => CO2 + 3-oxohexadecanoyl-acp + ACP  (cytosol)
   Genes: KDHFCO_09245 or KDHFCO_09265 or KDHFCO_09475

25. butyryl-[acyl-carrier protein]:malonyl-[acyl-carrier-protein] C-acyltransferase (decarboxylating) (rxn05346_c0), EC 2.3.1.180
   H+ + Butyryl-ACP + Malonyl-acyl-carrierprotein- => CO2 + 3-Oxohexanoyl-[acp] + ACP  (cytosol)
   Genes: KDHFCO_09245 or KDHFCO_09265 or KDHFCO_09475

26. Decanoyl-[acyl-carrier protein]:malonyl-[acyl-carrier-protein] C-acyltransferase (decarboxylating) (rxn05348_c0), EC 2.3.1.180
   H+ + Decanoyl-ACP + Malonyl-acyl-carrierprotein- => CO2 + 3-oxododecanoyl-acp + ACP  (cytosol)
   Genes: KDHFCO_09245 or KDHFCO_09265 or KDHFCO_09475

27. Dodecanoyl-[acyl-carrier protein]: malonyl-CoA C-acyltransferase(decarboxylating, oxoacyl- and enoyl-reducing and thioester-hydrolysing) (rxn05355_c0), EC 1.3.1.10, 1.3.1.104, 1.3.1.39
   H+ + NADPH + (2E)-Dodecenoyl-[acp] => NADP + Dodecanoyl-ACP  (cytosol)
   Genes: KDHFCO_02875 or KDHFCO_09475

28. dodecanoyl-[acyl-carrier-protein]:malonyl-[acyl-carrier-protein] C-acyltransferase (decarboxylating) (rxn05345_c0), EC 2.3.1.180
   H+ + Dodecanoyl-ACP + Malonyl-acyl-carrierprotein- => CO2 + 3-oxotetradecanoyl-acp + ACP  (cytosol)
   Genes: KDHFCO_09245 or KDHFCO_09265 or KDHFCO_09475

29. Dodecanoyl-[acyl-carrier-protein] hydrolase (rxn06556_c0), EC 3.1.2.21
   H2O + Dodecanoyl-ACP => H+ + ACP + ddca  (cytosol)
   Genes: KDHFCO_08800 or KDHFCO_08985

30. acyl-coenzyme A ligase (rxn09452_c0), EC 6.2.1.2, 6.2.1.3
   ATP + CoA + ddca => PPi + H+ + AMP + Lauroyl-CoA  (cytosol)
   Genes: KDHFCO_09475

31. Acyl-[acyl-carrier protein]:NADP+ oxidoreductase (A-specific) (rxn05995_c0), EC 1.3.1.10, 1.3.1.104, 1.3.1.39
   H+ + NADPH + trans-2,3-Dehydroacyl-[acyl-carrier protein] => NADP + Acyl-[acyl-carrier protein]  (cytosol)
   Genes: KDHFCO_02875

32. (3R)-3-Hydroxypalmitoyl-[acyl-carrier protein] hydro-lyase (rxn06698_c0), EC 4.2.1.59, 4.2.1.58, 4.2.1.60, 4.2.1.61
   R-3-hydroxypalmitoyl-acyl-carrierprotein- <=> H2O + 2-Hexadecenoyl-[acyl-carrier protein]  (cytosol)
   Genes: KDHFCO_02870 or KDHFCO_09235

33. 3-hydroxyacyl-[acyl-carrier-protein] dehydratase (n-C12:1) (rxn07976_c0), EC 4.2.1.59, 4.2.1.58, 4.2.1.60, 4.2.1.61
   (R)-3-hydroxy-cis-dodec-5-enoyl-[acyl-carrier protein] => H2O + trans-3-cis-5-dodecenoyl-[acyl-carrier protein]  (cytosol)
   Genes: KDHFCO_02870 or KDHFCO_09235

34. 3-hydroxyacyl-[acyl-carrier-protein] dehydratase (n-C14:1) (rxn07977_c0), EC 4.2.1.59, 4.2.1.58, 4.2.1.60, 4.2.1.61
   (R)-3-hydroxy-cis-myristol-7-eoyl-[acyl-carrier protein] => H2O + trans-3-cis-7-myristoleoyl-[acyl-carrier protein]  (cytosol)
   Genes: KDHFCO_02870 or KDHFCO_09235

35. 3-hydroxyacyl-[acyl-carrier-protein] dehydratase (n-C16:1) (rxn07978_c0), EC 4.2.1.59, 4.2.1.58, 4.2.1.60, 4.2.1.61
   (R)-3-hydroxy-cis-palm-9-eoyl-[acyl-carrier protein] => H2O + trans-3-cis-9-palmitoleoyl-[acyl-carrier protein]  (cytosol)
   Genes: KDHFCO_02870 or KDHFCO_09235

36. 3-hydroxyacyl-[acyl-carrier-protein] dehydratase (n-C18:0) (rxn07979_c0), EC 4.2.1.59, 4.2.1.58, 4.2.1.60, 4.2.1.61
   R-3-Hydroxyoctadecanoyl-acyl-carrierprotein- => H2O + trans-octadec-2-enoyl-[acyl-carrier protein]  (cytosol)
   Genes: KDHFCO_02870 or KDHFCO_09235

37. 3-hydroxyacyl-[acyl-carrier-protein] dehydratase (n-C18:1) (rxn07980_c0), EC 4.2.1.59, 4.2.1.58, 4.2.1.60, 4.2.1.61
   (R)-3-hydroxy-cis-vacc-11-enoyl-[acyl-carrier protein] => H2O + trans-3-cis-11-vacceoyl-[acyl-carrier protein]  (cytosol)
   Genes: KDHFCO_02870 or KDHFCO_09235

38. 3-oxoacyl-[acyl-carrier-protein] synthase (n-C12:1) (rxn07997_c0), EC 2.3.1.179, 2.3.1.41
   H+ + Malonyl-acyl-carrierprotein- + cis-dec-3-enoyl-[acyl-carrier protein] => CO2 + ACP + 3-oxo-cis-dodec-5-enoyl-[acyl-carrier protein]  (cytosol)
   Genes: KDHFCO_09245

39. 3-oxoacyl-[acyl-carrier-protein] synthase (n-C14:1) (rxn07998_c0), EC 2.3.1.179, 2.3.1.41
   H+ + Malonyl-acyl-carrierprotein- + cis-dodec-5-enoyl-[acyl-carrier protein] => CO2 + ACP + 3-oxo-cis-myristol-7-eoyl-[acyl-carrier protein]  (cytosol)
   Genes: KDHFCO_09245

40. 3-oxoacyl-[acyl-carrier-protein] synthase (n-C16:1) (rxn08000_c0), EC 2.3.1.179, 2.3.1.41
   H+ + Malonyl-acyl-carrierprotein- + Tetradecenoyl-ACP => CO2 + ACP + 3-oxo-cis-palm-9-eoyl-[acyl-carrier protein]  (cytosol)
   Genes: KDHFCO_09245

41. 3-oxoacyl-[acyl-carrier-protein] synthase (n-C18:1) (rxn08002_c0), EC 2.3.1.179, 2.3.1.41
   H+ + Malonyl-acyl-carrierprotein- + Hexadecenoyl-ACP => CO2 + ACP + 3-oxo-cis-vacc-11-enoyl-[acyl-carrier protein]  (cytosol)
   Genes: KDHFCO_09245

42. fatty-acyl-ACP hydrolase (rxn08433_c0), EC 3.1.2.14
   H2O + Decanoyl-ACP => H+ + ACP + Decanoate  (cytosol)

43. fatty-acid--CoA ligase (decanoate), peroxisomal (rxn09453_c0), EC 6.2.1.2, 6.2.1.3
   ATP + CoA + Decanoate => PPi + H+ + AMP + Decanoyl-CoA  (cytosol)
   Genes: KDHFCO_09475

44. fatty-acyl-ACP hydrolase (rxn08434_c0), EC 3.1.2.14
   H2O + Myristoyl-ACP => H+ + ACP + Myristic acid  (cytosol)

45. acyl-coenzyme A ligase (rxn05736_c0), EC 6.2.1.2, 6.2.1.3
   ATP + CoA + Myristic acid => PPi + H+ + AMP + Myristoyl-CoA  (cytosol)
   Genes: KDHFCO_09475

46. fatty-acid-CoA ligase (decanoate transport via vectoral Co-A coupling) (rxn08448_c0), EC 6.2.1.2, 6.2.1.3
   ATP [cytosol] + CoA [cytosol] + H+ [extracellular space] + Decanoate [extracellular space] => PPi [cytosol] + 2 H+ [cytosol] + AMP [cytosol] + Decanoyl-CoA [cytosol]
   Genes: KDHFCO_09475

47. fatty-acid-CoA ligase (dodecanoate transport via vectoral Co-A coupling) (rxn08449_c0), EC 6.2.1.2, 6.2.1.3
   ATP [cytosol] + CoA [cytosol] + H+ [extracellular space] + ddca [extracellular space] => PPi [cytosol] + 2 H+ [cytosol] + AMP [cytosol] + Lauroyl-CoA [cytosol]
   Genes: KDHFCO_09475

48. fatty-acid-CoA ligase (tetradecanoate transport via vectoral Co-A coupling) (rxn08450_c0), EC 6.2.1.2, 6.2.1.3
   ATP [cytosol] + CoA [cytosol] + H+ [extracellular space] + Myristic acid [extracellular space] => PPi [cytosol] + 2 H+ [cytosol] + AMP [cytosol] + Myristoyl-CoA [cytosol]
   Genes: KDHFCO_09475

49. fatty-acid-CoA ligase (tetradecenoate transport via vectoral Co-A coupling) (rxn08451_c0), EC 6.2.1.2, 6.2.1.3
   ATP [cytosol] + CoA [cytosol] + H+ [extracellular space] + tetradecenoate [extracellular space] => PPi [cytosol] + H+ [cytosol] + AMP [cytosol] + Tetradecenoyl-CoA [cytosol]
   Genes: KDHFCO_09475

50. fatty-acid-CoA ligase (hexadecanoate transport via vectoral Co-A coupling) (rxn08452_c0), EC 6.2.1.2, 6.2.1.3
   ATP [cytosol] + CoA [cytosol] + H+ [extracellular space] + Palmitate [extracellular space] => PPi [cytosol] + 2 H+ [cytosol] + AMP [cytosol] + Palmitoyl-CoA [cytosol]
   Genes: KDHFCO_09475

51. fatty-acid-CoA ligase (hexadecenoate transport via vectoral Co-A coupling) (rxn08453_c0), EC 6.2.1.2, 6.2.1.3
   ATP [cytosol] + CoA [cytosol] + H+ [extracellular space] + hexadecenoate [extracellular space] => PPi [cytosol] + H+ [cytosol] + AMP [cytosol] + Hexadecenoyl-CoA [cytosol]
   Genes: KDHFCO_09475

52. fatty-acid-CoA ligase (octadecanoate transport via vectoral Co-A coupling) (rxn08454_c0), EC 6.2.1.2, 6.2.1.3
   ATP [cytosol] + CoA [cytosol] + H+ [extracellular space] + ocdca [extracellular space] => PPi [cytosol] + 2 H+ [cytosol] + AMP [cytosol] + strcoa [cytosol]
   Genes: KDHFCO_09475

53. fatty-acid-CoA ligase (octadecenoate transport via vectoral Co-A coupling) (rxn08455_c0), EC 6.2.1.2, 6.2.1.3
   ATP [cytosol] + CoA [cytosol] + H+ [extracellular space] + octadecenoate [extracellular space] => PPi [cytosol] + H+ [cytosol] + AMP [cytosol] + Octadecenoyl-CoA [cytosol]
   Genes: KDHFCO_09475

54. fatty-acid-CoA ligase (hexanoate transport via vectoral Co-A coupling) (rxn08456_c0), EC 6.2.1.2, 6.2.1.3
   ATP [cytosol] + CoA [cytosol] + H+ [extracellular space] + Hexanoate [extracellular space] => PPi [cytosol] + 2 H+ [cytosol] + AMP [cytosol] + Hexanoyl-CoA [cytosol]
   Genes: KDHFCO_09475

55. fatty-acid-CoA ligase (octanoate transport via vectoral Co-A coupling) (rxn08457_c0), EC 6.2.1.2, 6.2.1.3
   ATP [cytosol] + CoA [cytosol] + H+ [extracellular space] + octanoate [extracellular space] => PPi [cytosol] + 2 H+ [cytosol] + AMP [cytosol] + Octanoyl-CoA [cytosol]
   Genes: KDHFCO_09475

56. fatty-acid--CoA ligase (octadecynoate) (rxn09447_c0), EC 6.2.1.2, 6.2.1.3
   ATP + CoA + octadecynoate => PPi + AMP + Octadecynoyl-CoA  (cytosol)
   Genes: KDHFCO_09475

57. fatty-acyl-ACP hydrolase (rxn09456_c0), EC 3.1.2.14
   H2O + Octadecanoyl-ACP => H+ + ACP + ocdca  (cytosol)

58. acyl-coenzyme A ligase (rxn09449_c0), EC 6.2.1.2, 6.2.1.3
   ATP + CoA + ocdca => PPi + H+ + AMP + strcoa  (cytosol)
   Genes: KDHFCO_09475

59. fatty-acid--CoA ligase (Iso-C16:1) (rxn10019_c0), EC 6.2.1.2, 6.2.1.3
   ATP + CoA + Fatty acid (Iso-C16:1) <=> PPi + H+ + AMP + Iso-C16:1 CoA  (cytosol)
   Genes: KDHFCO_09475

60. fatty-acid--CoA ligase (anteiso-C17:1) (rxn10020_c0), EC 6.2.1.2, 6.2.1.3
   ATP + CoA + Fatty acid (Anteiso-C17:1) <=> PPi + H+ + AMP + Anteiso-C17:1 CoA  (cytosol)
   Genes: KDHFCO_09475

61. fatty-acid--CoA ligase (Iso-C17:1) (rxn10021_c0), EC 6.2.1.2, 6.2.1.3
   ATP + CoA + Fatty acid (Iso-C17:1) <=> PPi + H+ + AMP + Iso-C17:1 CoA  (cytosol)
   Genes: KDHFCO_09475

62. fatty-acid--CoA ligase (Iso-C14:0) (rxn10404_c0), EC 6.2.1.2, 6.2.1.3
   ATP + CoA + fa1 => PPi + AMP + Iso-C14:0 CoA  (cytosol)
   Genes: KDHFCO_09475

63. fatty-acid--CoA ligase (anteiso-C15:0) (rxn10405_c0), EC 6.2.1.2, 6.2.1.3
   ATP + CoA + fa4 => PPi + AMP + Anteiso-C15:0 CoA  (cytosol)
   Genes: KDHFCO_09475

64. fatty-acid--CoA ligase (Iso-C15:0) (rxn10406_c0), EC 6.2.1.2, 6.2.1.3
   ATP + CoA + fa3 => PPi + AMP + Iso-C15:0 CoA  (cytosol)
   Genes: KDHFCO_09475

65. fatty-acid--CoA ligase (Iso-C16:0) (rxn10407_c0), EC 6.2.1.2, 6.2.1.3
   ATP + CoA + fa6 => PPi + AMP + Iso-C16:0 CoA  (cytosol)
   Genes: KDHFCO_09475

66. fatty-acid--CoA ligase (Iso-C17:0) (rxn10409_c0), EC 6.2.1.2, 6.2.1.3
   ATP + CoA + fa11 => PPi + AMP + Iso-C17:0 CoA  (cytosol)
   Genes: KDHFCO_09475

67. acyl coa transferase (c18:1(c9)) (rxn12282_c0), EC 6.2.1.2, 6.2.1.3
   ATP + CoA + Oleate => PPi + H+ + AMP + cis-octadec-9-enoyl-coa  (cytosol)
   Genes: KDHFCO_09475

68. b-ketoacyl synthetase (Iso-C14:0) (rxn13667_c0), EC 2.3.1.179, 2.3.1.41
   12 H+ + 8 NADPH + 4 Malonyl-acyl-carrierprotein- + Iso-C6:0 ACP => 4 H2O + 4 CO2 + 8 NADP + 4 ACP + Iso-C14:0 ACP  (cytosol)
   Genes: KDHFCO_09245

69. b-ketoacyl synthetase (Iso-C15:0) (rxn13668_c0), EC 2.3.1.179, 2.3.1.41
   12 H+ + 8 NADPH + 4 Malonyl-acyl-carrierprotein- + Iso-C7:0 ACP => 4 H2O + 4 CO2 + 8 NADP + 4 ACP + iso-C15:0 ACP  (cytosol)
   Genes: KDHFCO_09245

70. b-ketoacyl synthetase (C15:0) (rxn13669_c0), EC 2.3.1.179, 2.3.1.41
   15 H+ + 10 NADPH + 5 Malonyl-acyl-carrierprotein- + Fatty Acid (n-C5:0 ACP) => 5 H2O + 5 CO2 + 10 NADP + 5 ACP + pentadecanoyl-ACP (n-C15:0ACP)  (cytosol)
   Genes: KDHFCO_09245

71. b-ketoacyl synthetase (Iso-C16:0) (rxn13671_c0), EC 2.3.1.179, 2.3.1.41
   15 H+ + 10 NADPH + 5 Malonyl-acyl-carrierprotein- + Iso-C6:0 ACP => 5 H2O + 5 CO2 + 10 NADP + 5 ACP + Iso-C16:0 ACP  (cytosol)
   Genes: KDHFCO_09245

72. b-ketoacyl synthetase (C17:0) (rxn13673_c0), EC 2.3.1.179, 2.3.1.41
   18 H+ + 12 NADPH + 6 Malonyl-acyl-carrierprotein- + Fatty Acid (n-C5:0 ACP) => 6 H2O + 6 CO2 + 12 NADP + 6 ACP + heptadecanoyl-ACP (n-C17:0ACP)  (cytosol)
   Genes: KDHFCO_09245

73. MALONYL-ACPDECARBOX-RXN (rxn27984_c0), EC 2.3.1.179, 2.3.1.41
   H+ + Malonyl-acyl-carrierprotein- => CO2 + Acetyl-ACP  (cytosol)
   Genes: KDHFCO_09245

74. Acyl-[acyl-carrier-protein]:malonyl-[acyl-carrier-protein] C-acyltransferase (decarboxylating) (rxn05347_c0), EC 2.3.1.180
   H+ + Malonyl-acyl-carrierprotein- + Acetyl-ACP => CO2 + Acetoacetyl-ACP + ACP  (cytosol)
   Genes: KDHFCO_09245 or KDHFCO_09265 or KDHFCO_09475

75. RXN-9548 (rxn34724_c0), EC 3.1.2.14
   H2O + Stearoyl-[acyl-carrier protein] => H+ + ACP + ocdca  (cytosol)

Genes: KDHFCO_09475, KDHFCO_02870, KDHFCO_09235, KDHFCO_09245, KDHFCO_09265, KDHFCO_02875, KDHFCO_08800, KDHFCO_08985